One subsystem of SRR9205553.asm1 (Gibbons-Lab/2021_microbiome_course_data), a genome-scale metabolic model of an organism or community that the file does not name: 3 reactions and 4 genes.
The model file names no subsystems; reactions are grouped by the subsystem or pathway that their identifiers have in BiGG, VMH, KEGG or MetaCyc, so a group may be only a fragment of its pathway.

1. Dihydrofolate reductase (NAD+), EC 1.5.1.3
   7,8-Dihydrofolate + H+ + NADH => NAD+ + 5,6,7,8-Tetrahydrofolate  (cytosol)
   Genes: k141_22_105
   KEGG R00936; MetaNetX MNXR97402

2. Glycine cleavage complex, EC 2.1.2.10
   S Aminomethyldihydrolipoylprotein CH6NS2X + 5,6,7,8-Tetrahydrofolate => Dihydrolipolprotein H2S2X + 5,10-Methylenetetrahydrofolate + Ammonium  (cytosol)
   Genes: k141_42_99 or (k141_1_56 and k141_42_99)
   KEGG R04125; MetaNetX MNXR100068

3. FGFT_1
   N1-(5-Phospho-D-ribosyl)glycinamide + H2O + 5,10-Methenyltetrahydrofolate => N2-Formyl-N1-(5-phospho-D-ribosyl)glycinamide + 2 H+ + 5,6,7,8-Tetrahydrofolate  (cytosol)
   Genes: k141_59_12

Subsystem: One carbon pool by folate